Path2Models BMID000000141873: Vitamin B6 metabolism
Organism: Staphylococcus aureus subsp. aureus M013
8 reactions and 4 genes.
The model assigns no subsystems; reactions are grouped by the KEGG pathway of their KEGG reaction, so a group may be only a fragment of its pathway. Arrows are two-way because the pipeline did not curate directions.

1. ATP:pyridoxal 5'-phosphotransferase (MNXR4534_i), EC 2.7.1.35
   H(+) + pyridoxamine 5'-phosphate(1-) + ADP ⇌ ATP + pyridoxaminium(1+)  (intracellular)
   Genes: M013TW_0567

2. pyridoxamine-5'-phosphate phosphohydrolase (MNXR3064_i), EC 3.1.3.74
   H2O + pyridoxamine 5'-phosphate(1-) ⇌ pyridoxaminium(1+) + phosphate  (intracellular)
   Genes: M013TW_0567

3. ATP:pyridoxine 5'-phosphotransferase (MNXR4539_i), EC 2.7.1.-, 2.7.1.35
   H(+) + pyridoxine 5'-phosphate(2-) + ADP ⇌ ATP + pyridoxine  (intracellular)
   Genes: M013TW_0567

4. pyridoxine-5'-phosphate phosphohydrolase (MNXR4141_i), EC 3.1.3.74
   H2O + pyridoxine 5'-phosphate(2-) ⇌ pyridoxine + phosphate  (intracellular)
   Genes: M013TW_0567

5. O-Phospho-4-hydroxy-L-threonine phospho-lyase (adding water) (MNXR239_i), EC 4.2.3.1
   H2O + 4-(phosphonooxy)-L-threonine ⇌ 4-hydroxy-L-threonine + phosphate  (intracellular)
   Genes: M013TW_1277

6. Pyridoxal 5-phosphate synthase (MNXR60414_i), EC 4.3.3.6
   H(+) + pyridoxal 5'-phosphate + 3 H2O + L-glutamate + phosphate ⇌ D-ribulose 5-phosphate(2-) + L-glutamine zwitterion + D-glyceraldehyde 3-phosphate  (intracellular)
   Genes: M013TW_0504 or M013TW_0503

7. ATP:pyridoxal 5'-phosphotransferase (MNXR4538_i), EC 2.7.1.35
   H(+) + pyridoxal 5'-phosphate + ADP ⇌ ATP + pyridoxal  (intracellular)
   Genes: M013TW_0567

8. pyridoxal-5'-phosphate phosphohydrolase (MNXR4543_i), EC 3.1.3.74
   pyridoxal + phosphate ⇌ pyridoxal 5'-phosphate + H2O  (intracellular)
   Genes: M013TW_0567